Aminobenzoate degradation in Ehrlichia chaffeensis str. Jax
Subsystem of 1249652.3 (emmamglass/PATHGENN), a genome-scale metabolic model of Ehrlichia chaffeensis str. Jax. It holds 3 reactions and 1 gene.
The model file names no subsystems; reactions are grouped by the subsystem or pathway that their identifiers have in BiGG, VMH, KEGG or MetaCyc, so a group may be only a fragment of its pathway.
Identifiers like lagg:B0E33_10030 are KEGG genes, often of other species, which seem to stand in for this genome's matching genes.

1. Acylamide aminohydrolase (rxn03869_c), EC 3.5.1.4
   Benzamide + H2O -> Benzoate + NH3  (cytosol)
   Genes: lagg:B0E33_10030

2. rxn03882 (rxn03882_c), EC 6.4.1.-
   Phenylphosphate + H2O + CO2 -> Phosphate + H+ + 4-Hydroxybenzoate  (cytosol)

3. rxn03592 (rxn03592_c), EC 1.14.12.-
   NH3 + Protocatechuate -> O2 + 3 H+ + ABEE  (cytosol)